One subsystem of 2702.96 (emmamglass/bacterialvaginosis_interactions), a genome-scale metabolic model of Gardnerella vaginalis: 16 reactions and 18 genes.
The model file names no subsystems; reactions are grouped by the subsystem or pathway that their identifiers have in BiGG, VMH, KEGG or MetaCyc, so a group may be only a fragment of its pathway.
Gene identifiers with a prefix, such as bbp:BBPR_1137, appear to be sequence matches in KEGG and can belong to other species.

reaction | equation | compartment | EC | gene rule | PMID
Rxnbwi-19.X | ATP + NAD <=> NADP + ADP + H+ | cytosol | 2.7.1.23 | bbp:BBPR_1137 | -
Nad(P)(+) Transhydrogenase (B-Specific) | NAD + NADPH <=> NADH + NADP | cytosol | 1.6.1.1, 1.6.1.2, 1.6.1.3 | bks:BBKW_0846 or bpsp:AH67_04850 or bbv:HMPREF9228_0939 | -
NAD diphosphatase | H2O + NAD => AMP + 2 H+ + Nicotinamide ribonucleotide | cytosol | 3.6.1.22, 3.6.1.9 | bact:AB656_00285 | -
Nicotinamide ribonucleotide phosphohydrolase | H2O + Nicotinamide ribonucleotide <=> Phosphate + N-Ribosylnicotinamide | cytosol | 3.1.3.5 | bih:BIP78_1623 or bpsc:BBPC_1832 | -
N-ribosylnicotinamide ribohydrolase | H2O + N-Ribosylnicotinamide => Nicotinamide + beta-D-Ribofuranose + H+ | cytosol | 3.2.2.-, 3.2.2.1 | gva:HMPREF0424_0577 or csph:CSPHI_09785 or bpsc:BBPC_0569 | -
Nicotinamidase | H2O + Nicotinamide <=> NH3 + Niacin | cytosol | 3.5.1.19, 3.5.1.4 | bbru:Bbr_0877 | -
Nicotinate Phosphoribosyltransferase | PPi + Nicotinate ribonucleotide <=> PRPP + Niacin | cytosol | 2.4.2.11 | aaxa:NCTC10138_01451 or pdo:PSDT_0273 | -
Nicotinate-Nucleotide:Pyrophosphate Phosphoribosyltransferase (Carboxylating) | H+ + PRPP + Quinolinate => CO2 + PPi + Nicotinate ribonucleotide | cytosol | 2.4.2.19 | - | -
Nicotinate D-ribonucleotide phosphohydrolase | Nicotinate ribonucleotide + H2O => Nicotinate D-ribonucleoside + Phosphate | cytosol | 3.1.3.5 | bih:BIP78_1623 or bpsc:BBPC_1832 | -
Atp:Nicotinamide-Nucleotide Adenylyltransferase, Nucleus | ATP + Nicotinate ribonucleotide => Deamido-NAD + PPi | cytosol | 2.7.7.1, 2.7.7.18 | mul:MUL_3692 or pdo:PSDT_0525 | -
Nad(+) Synthase (Glutamine-Hydrolysing) | H2O + ATP + L-Glutamine + Deamido-NAD => NAD + PPi + AMP + L-Glutamate + 2 H+ | cytosol | 6.3.5.1 | pdo:PSDT_0759 | -
Deamino-NAD+ nucleotidohydrolase | H2O + Deamido-NAD <=> AMP + 2 H+ + Nicotinate ribonucleotide | cytosol | 3.6.1.22, 3.6.1.9 | bact:AB656_00285 | -
Nicotinamide-D-ribonucleotide amidohydrolase | H2O + Nicotinamide ribonucleotide <=> NH3 + Nicotinate ribonucleotide | cytosol | 3.5.1.42 | bact:AB656_02830 | -
Atp:Nicotinamide-Nucleotide Adenylyltransferase, Nucleus | ATP + Nicotinamide ribonucleotide <=> NAD + PPi | cytosol | 2.7.7.1, 2.7.7.18 | mul:MUL_3692 or pdo:PSDT_0525 | -
L-aspartate:NADP+ oxidoreductase (deaminating) | NADP + L-Aspartate <=> NADPH + H+ + Iminoaspartate | cytosol | 1.4.1.21 | - | -
Quinolinate Synthase | Iminoaspartate + Glycerone-phosphate => Quinolinate + 2 H2O + Phosphate + H+ | cytosol | 2.5.1.72 | saga:M5M_19155 | -

Genes: bih:BIP78_1623, bpsc:BBPC_1832, bbp:BBPR_1137, mul:MUL_3692, pdo:PSDT_0525, aaxa:NCTC10138_01451, pdo:PSDT_0273, bks:BBKW_0846, bpsp:AH67_04850, bbv:HMPREF9228_0939, pdo:PSDT_0759, bact:AB656_00285, gva:HMPREF0424_0577, csph:CSPHI_09785, bpsc:BBPC_0569, bact:AB656_02830, saga:M5M_19155, bbru:Bbr_0877

Subsystem: Nicotinate and nicotinamide metabolism